Pentose and glucuronate interconversions in Mycobacterium avium subsp paratuberculosis K 10
Subsystem of AGORA2 Mycobacterium avium subsp paratuberculosis K 10, a genome-scale metabolic model of Mycobacterium avium subsp paratuberculosis K 10, version 2.01. It holds 11 reactions and 16 genes.
Reactions are grouped by the subsystem they have in other AGORA2 strains.

reaction | equation | compartment | EC | gene rule | PMID
L-arabinitol:NADP oxidoreductase | L-arabinitol + NADP+ ⇌ L-arabinose + H+ + NADPH | cytoplasm | 1.1.1.21 | MAP_RS04595 | -
L-arabinose isomerase | L-arabinose ⇌ L-Ribulose | cytoplasm | 5.3.1.4 | MAP_RS17320 | -
GDP-L-galactose phosphorylase | phosphate + GDP-L-galactose ⇌ D-galactopyranose 1-phosphate + GDP + H+ | cytoplasm | - | WP_003874351.1 | -
L-Galactono-1,4-lactone:oxygen 3-oxidoreductase | L-Galactono-1,4-lactone + O2 ⇌ L-ascorbate + Hydrogen peroxide + H+ | cytoplasm | - | WP_003875264.1 | -
Mannonate oxidoreductase | D-Mannonate + NAD+ ⇌ D-Fructuronate + H+ + NADH | cytoplasm | 1.1.1.57 | MAP_RS04455 | -
L-ribulose-5-phosphate 3-epimerase | L-Ribulose 5-phosphate ⇌ L-Xylulose 5-phosphate | cytoplasm | - | 262316.17.1194_38.peg | -
Rhamnulose-1-phosphate aldolase (xylulose-1-phosphate) | L-Xylulose 1-phosphate → Dihydroxyacetone phosphate + glycolaldehyde | cytoplasm | 4.1.2.19 | MAP_RS08005 | -
UDP galactose:undecaprenyl-phosphate galactose phosphotransferase | Undecaprenyl phosphate + UDP-D-galactose(2-) ⇌ alpha-D-Galactosyl-diphosphoundecaprenol + UMP | cytoplasm | - | MAP_RS04880 | -
UDPglucoseNAD+ oxidoreductase | H2O + 2 NAD+ + UDPglucose ⇌ 3 H+ + 2 NADH + UDP-D-glucuronate | cytoplasm | 1.1.1.22 | MAP_RS19625 or MAP_RS16725 or MAP_RS19620 or WP_003873888.1 | -
UDPglucuronate 4-epimerase | UDP-D-glucuronate ⇌ UDPgalacturonate | cytoplasm | - | WP_003873207.1 | -
xylose isomerase | aldehydo-D-xylose ⇌ D-xylulose | cytoplasm | 5.3.1.5 | WP_010948712.1 or WP_003872837.1 or MAP_RS04515 | -

Genes: MAP_RS04595, MAP_RS17320, WP_003874351.1, WP_003875264.1, MAP_RS04455, 262316.17.1194_38.peg, MAP_RS08005, MAP_RS04880, MAP_RS19625, MAP_RS16725, MAP_RS19620, WP_003873888.1, WP_003873207.1, WP_010948712.1, WP_003872837.1, MAP_RS04515